Sulfur metabolism in Helicobacter pylori Shi112
Subsystem of AGORA2 Helicobacter pylori Shi112, a genome-scale metabolic model of Helicobacter pylori Shi112, version 2.01. It holds 5 reactions and 7 genes.
Reactions are grouped by the subsystem they have in other AGORA2 strains.

1. S-Alkyl-L-cysteine S-oxide alkyl-sulfenate-lyase (ACOASL)
   S-Alkyl-L-cysteine S-oxide <-> 2-aminoacrylic acid + Alkyl sulfenate  (cytoplasm)
   Genes: WP_001242840.1

2. thiol-containing-reductant:hydroperoxide oxidoreductase (H2O2OR)
   2 Aryl thiol + Hydroperoxide <-> Water + alcohol + Oxidized thiol-containing reductant (R-S-S-R)  (cytoplasm)
   Genes: WP_000412973.1

3. 2-mercaptoethanesulfonate,acetoacetate:NADP+ oxidoreductase (MESAAOR)
   Acetoacetate + Coenzyme M + Nicotinamide adenine dinucleotide phosphate <-> Carbon dioxide + Nicotinamide adenine dinucleotide phosphate - reduced + 2-(2-Oxopropylthio)ethanesulfonate  (cytoplasm)
   Genes: WP_000564371.1

4. Thioredoxin reductase (EC 1.8.1.9) (TRDRr)
   proton + Nicotinamide adenine dinucleotide phosphate - reduced + Oxidized thioredoxin <-> Nicotinamide adenine dinucleotide phosphate + Reduced thioredoxin  (cytoplasm)
   Genes: HPSH112_RS02800

5. Thiosulfate thiol sulfurtransferase (TSULST)
   2 Reduced glutathione + thiosulfate(2-) <-> Oxidized glutathione + Hydrogen sulfide + Sulfite  (cytoplasm)
   Genes: WP_001147610.1 or HPSH112_RS05120 or HPSH112_RS01145

Genes: WP_001242840.1, WP_000412973.1, WP_000564371.1, HPSH112_RS02800, WP_001147610.1, HPSH112_RS05120, HPSH112_RS01145